Path2Models BMID000000140380: Tryptophan metabolism
Organism: Prochlorococcus marinus (strain MIT 9211)
3 reactions and 1 gene.
The model assigns no subsystems; reactions are grouped by the KEGG pathway of their KEGG reaction, so a group may be only a fragment of its pathway. Arrows are two-way because the pipeline did not curate directions.

1. 5-hydroxyindoleacetaldehyde:oxygen oxidoreductase (MNXR274_i), EC 1.2.3.1
   H(+) + (5-hydroxyindol-3-yl)acetate + hydrogen peroxide ⇌ (5-hydroxyindol-3-yl)acetaldehyde + H2O + dioxygen  (intracellular)
   Genes: P9211_03681

2. 5-Hydroxyindoleacetaldehyde:NAD+ oxidoreductase (MNXR275_i), EC 1.2.1.3
   2 H(+) + NADH(2-) + (5-hydroxyindol-3-yl)acetate ⇌ (5-hydroxyindol-3-yl)acetaldehyde + H2O + NAD(+)  (intracellular)
   Genes: P9211_03681

3. Indole-3-acetaldehyde:NAD+ oxidoreductase (MNXR654_i), EC 1.2.1.3
   H2O + indole-3-acetaldehyde + NAD(+) ⇌ 2 H(+) + NADH(2-) + indole-3-acetate  (intracellular)
   Genes: P9211_03681